De Novo Triacylglycerol Biosynthesis TG(a-21:0/12:0/21:0) (SMP0037904, PW038808)

Organism: Homo sapiens
Category: Metabolic

Summary
A triglyceride (TG, triacylglycerol, TAG, or triacylglyceride) is an ester derived from glycerol and three fatty acids. Triglycerides are the main constituents of body fat in humans and other animals, as well as vegetable fat. They are also present in the blood to enable the bidirectional transference of adipose fat and blood glucose from the liver, and are a major component of human skin oils. (Wikipedia) De novo biosynthesis of triglycerides is also known as the phosphatidic acid pathway, and it is mainly associated with the liver and adipose tissue. All membrane-localized enzymes are coloured dark green in the image. First, dihydroxyacetone phosphate (or glycerone phosphate) from glycolysis is used by the cytosolic enzyme glycerol-3-phosphate dehydrogenase [NAD(+)] to synthesize sn-glycerol 3-phosphate. Second, the mitochondrial outer membrane enzyme glycerol-3-phosphate acyltransferase esterifies an acyl-group to the sn-1 position of sn-glycerol 3-phosphate to form 1-acyl-sn-glycerol 3-phosphate (lysophosphatidic acid or LPA). The next three steps are localized to the endoplasmic reticulum membrane. The enzyme 1-acyl-sn-glycerol-3-phosphate acyltransferase converts LPA into phosphatidic acid (1,2-diacyl-sn-glycerol 3-phosphate) by esterifying an acyl-group to the sn-2 position of the glycerol backbone. Next, magnesium-dependent phosphatidate phosphatase catalyzes the conversion of phosphatidic acid into diacylglycerol. Last, the enzyme diacylglycerol O-acyltransferase synthesizes triacylglycerol from diacylglycerol and a fatty acyl-CoA.

Reactions
1. NADH + Dihydroxyacetone phosphate + Hydrogen Ion => NAD + Glycerol 3-phosphate; enzyme: Glycerol-3-phosphate dehydrogenase [NAD(+)], cytoplasmic (GPD1)
2. Anteisoheneicosanoyl-CoA + Glycerol 3-phosphate => Coenzyme A + LPA(a-21:0/0:0); enzyme: Glycerol-3-phosphate acyltransferase 1, mitochondrial (GPAM)
3. Lauroyl-CoA + LPA(a-21:0/0:0) => Coenzyme A + PA(a-21:0/12:0); enzyme: 1-acyl-sn-glycerol-3-phosphate acyltransferase alpha (AGPAT1)
4. PA(a-21:0/12:0) + Water => DG(a-21:0/12:0/0:0) + Phosphate; enzyme: Phosphatidate phosphatase LPIN1 (LPIN1)
5. DG(a-21:0/12:0/0:0) + Heneicosanoyl-CoA => Coenzyme A + TG(a-21:0/12:0/21:0); enzyme: Diacylglycerol O-acyltransferase 1 (DGAT1)

Linked pathways
Glycolysis via Dihydroxyacetone phosphate

Proteins
Glycerol-3-phosphate acyltransferase 1, mitochondrial (GPAM, Q9HCL2); Glycerol-3-phosphate dehydrogenase [NAD(+)], cytoplasmic (GPD1, P21695); 1-acyl-sn-glycerol-3-phosphate acyltransferase alpha (AGPAT1, Q99943); Diacylglycerol O-acyltransferase 1 (DGAT1, O75907); Phosphatidate phosphatase LPIN1 (LPIN1, Q14693)

Metabolites
Anteisoheneicosanoyl-CoA; Coenzyme A; DG(a-21:0/12:0/0:0); Dihydroxyacetone phosphate; Glycerol 3-phosphate; Heneicosanoyl-CoA; Hydrogen Ion; LPA(a-21:0/0:0); Lauroyl-CoA; NAD; NADH; PA(a-21:0/12:0); Phosphate; TG(a-21:0/12:0/21:0); Water

References
PMID 18238778, PMID 21873652, PMID 16214399, PMID 8944226, PMID 24549054, PMID 7772607, PMID 14702039, PMID 17974005